Methionine and cysteine metabolism in Streptococcus agalactiae GB00901
Subsystem of AGORA2 Streptococcus agalactiae GB00901, a genome-scale metabolic model of Streptococcus agalactiae GB00901, version 2.01. It holds 24 reactions and 31 genes.

- Acetyl-CoA + L-homoserine <-> O-Acetyl-L-homoserine + CoA in the cytosol. homoserine O-trans-acetylase (EC 2.3.1.31), no gene assigned.
- O-Acetyl-L-homoserine + Reduced thioredoxin + thiosulfate(2-) <-> Acetate + H+ + L-homocysteine + Sulfite + Oxidized thioredoxin in the cytosol. O-Acetyl-L-homoserine acetate-lyase (EC 2.5.1.49), no gene assigned.
- O-Acetyl-L-serine + Reduced thioredoxin + thiosulfate(2-) <-> Acetate + L-cysteine + H+ + Sulfite + Oxidized thioredoxin in the cytosol. cysteine synthase (Thiosulfate) (EC 2.5.1.47), encoded by SAG0353_RS114195.
- L-cysteine + H2O -> Hydrogen sulfide + Ammonium + Pyruvate in the cytosol. Cysteine Desulfhydrase (EC 4.4.1.1), encoded by SAG0353_RS112110 or WP_000568324.1.
- O-Acetyl-L-serine + Hydrogen sulfide -> Acetate + L-cysteine + H+ in the cytosol. cysteine synthase (EC 2.5.1.47), encoded by 1154944.3.1656_5.peg.
- 3-Sulfolactate <-> H+ + Pyruvate + Sulfite in the cytosol. 3-sulfolactate bisulfite-lyase, encoded by SAG0353_RS115920 or gloA.
- 3-mercaptopyruvate + Sulfite -> Pyruvate + thiosulfate(2-) in the cytosol. 3-Mercaptopyruvate:Cyanide Sulfurtransferase (EC 2.8.1.2), encoded by SAG0353_RS112970 or WP_000009961.1.
- L-Methionine Sulfoxide + Reduced thioredoxin <-> H2O + L-methionine + Oxidized thioredoxin in the cytosol. L-methionine-S-oxide reductase, reversible (EC 1.8.4.13, 1.8.4.14), encoded by SAG0353_RS116045.
- ATP + H2O + L-methionine -> S-Adenosyl-L-methionine + phosphate + Diphosphate in the cytosol. Methionine Adenosyltransferase (EC 2.5.1.6), encoded by SAG0353_RS119330 or SAG0353_RS117410.
- 5 Methyltetrahydropteroyltri L glutamate + S-Adenosyl-L-homocysteine + H+ <-> S-Adenosyl-L-methionine + Tetrahydropteroyltri L glutamate in the cytosol. Methyltransferase (EC 2.1.1.-), encoded by WP_000241559.1 or SAG0353_RS114650.
- 3 S-Adenosyl-L-methionine <-> 3 5-Methylthioadenosine + 4 H+ + Nicotianamine in the cytosol. S-adenosyl-L-methionine:S-adenosyl-L-methionine 3-amino-3-carboxypropyltransferase, encoded by SAG0353_RS114195.
- S-Adenosyl-L-methionine + L-homocysteine -> S-Adenosyl-L-homocysteine + H+ + L-methionine in the cytosol. homocysteine S-methyltransferase (EC 2.1.1.10), encoded by 1154944.3.1473.peg.
- S-Adenosyl-L-homocysteine + H2O <-> Adenosine + L-homocysteine in the cytosol. Adenosylhomocysteinase (EC 3.3.1.1), encoded by WP_000158744.1 or WP_000128170.1 or SAG0353_RS121485.
- L-homocysteine + L-serine -> L-cystathionine + H2O in the cytosol. Cystathionine Beta-Synthase (EC 4.2.1.22), encoded by 1154944.3.1656_5.peg.
- L-cystathionine + H2O -> L-homocysteine + Ammonium + Pyruvate in the cytosol. cystathionine b-lyase (EC 4.4.1.8), encoded by 1154944.3.2087_18.peg.
- L-homocysteine + S-Methyl-L-methionine -> H+ + 2 L-methionine in the cytosol. Homocysteine Methyltransferase (EC 2.1.1.10), encoded by WP_000532330.1 or SAG0353_RS115060.
- 5-Methyltetrahydrofolate + L-homocysteine <-> H+ + L-methionine + 5,6,7,8-Tetrahydrofolate in the cytosol. 5-MethyltetrahydrofolateL-homocysteine S-methyltransferase (EC 2.1.1.13), no gene assigned.
- 5 Methyltetrahydropteroyltri L glutamate + L-homocysteine -> L-methionine + Tetrahydropteroyltri L glutamate in the cytosol. 5 methyltetrahydropteroyltriglutamate homocysteine S methyltransferase (EC 2.1.1.14), encoded by 1154944.3.1562_18.peg.
- S-Adenosyl-L-homocysteine + H2O <-> Adenine + S-Ribosyl-L-homocysteine in the cytosol. S-adenosylhomocysteine nucleosidase reversible (EC 3.2.2.9), encoded by SAG0353_RS116155 and SAG0353_RS116155.
- S-Ribosyl-L-homocysteine -> 4,5-dihydroxy-2,3-pentanedione + L-homocysteine in the cytosol. S-ribosylhomocysteine cleavage enzyme (EC 4.4.1.21), encoded by WP_000159885.1 or SAG0353_RS114060.
- 3-Mercaptolactate + NAD+ <-> H+ + 3-mercaptopyruvate + NADH in the cytosol. 3-Mercaptolactate:NAD+ Oxidoreductase (EC 1.1.1.27), encoded by SAG0353_RS114335 or WP_000197060.1 or QOR44_RS04470 or SAG0353_RS116930.
- hydrogen cyanide + 3-mercaptopyruvate -> H+ + Pyruvate + thiocyanate in the cytosol. 3-Mercaptopyruvate Sulfurtransferase (EC 2.8.1.2), encoded by SAG0353_RS112970 or WP_000009961.1.
- Acetyl-CoA + L-serine -> O-Acetyl-L-serine + CoA in the cytosol. Serine acetyltransferase (EC 2.3.1.30), encoded by 1154944.3.510_1.peg.
- L-serine -> Ammonium + Pyruvate in the cytosol. L-Serine Ammonia-Lyase Ec:4.3.1.17, encoded by SAG0353_RS118975 and SAG0353_RS118980.

Genes: WP_000241559.1, SAG0353_RS114650, WP_000158744.1, WP_000128170.1, SAG0353_RS121485, SAG0353_RS116155, SAG0353_RS114195, SAG0353_RS112110, WP_000568324.1, 1154944.3.1656_5.peg, 1154944.3.2087_18.peg, 1154944.3.1473.peg, WP_000532330.1, SAG0353_RS115060, SAG0353_RS112970, WP_000009961.1, SAG0353_RS114335, WP_000197060.1, QOR44_RS04470, SAG0353_RS116930, SAG0353_RS119330, SAG0353_RS117410, SAG0353_RS116045, 1154944.3.1562_18.peg, WP_000159885.1, SAG0353_RS114060, 1154944.3.510_1.peg, SAG0353_RS115920, gloA, SAG0353_RS118975, SAG0353_RS118980